One subsystem of pcm.v1 (emilpaulitz/PCM), a genome-scale metabolic model of Arabidopsis thaliana: 3 reactions and 4 genes.

1. oxalosuccinate carboxy-lyase (2-oxoglutarate-forming), EC 1.1.1.42
   Oxalosuccinate <=> CO2, carbon dioxide + alpha-Ketoglutarate, 2-Oxoglutarate + 2 H+, proton  (chloroplast)
   Genes: AT5G14590 [At5g14590]

2. (2R,3S)-3-isopropylmalate:NAD+ oxidoreductase, EC 1.1.1.85
   NAD+ + (2R,3S)-3-Isopropylmalate => NADH + CO2, carbon dioxide + 4-Methyl-2-oxopentanoate  (chloroplast)
   Genes: IMD2 [At1g80560]

3. (2R,3S)-3-isopropylmalate hydro-lyase (2-isopropylmaleate-forming), EC 4.2.1.33
   (2R,3S)-3-Isopropylmalate <=> alpha-Isopropylmalate  (chloroplast)
   Genes: AT2G43090 [At2g43090] and IIL1 [At4g13430]

Subsystem: 2-Oxocarboxylic acid metabolism,